Model Exported from COBRA Toolbox (hongzhonglu/yeast_GEM_multi_omics_analysis): Transport [er, g]
Organism: Saccharomyces cerevisiae S288C
40 reactions.

1. ceramide-2' (sphinganine:n-C24:0OH) transport (r_1121)
   ceramide-2' (C24) (s_0487) ⇌ ceramide-2' (C24) (s_0488)  (cytoplasm)

2. ceramide-2' (sphinganine:n-C26:0OH) transport (r_1122)
   ceramide-2' (C26) (s_0490) ⇌ ceramide-2' (C26) (s_0491)  (cytoplasm)

3. ceramide-3 (Phytosphingosine:n-C24:0OH) transport (r_1123)
   ceramide-3 (C24) (s_0493) ⇌ ceramide-3 (C24) (s_0494)  (cytoplasm)

4. ceramide-3 (Phytosphingosine:n-C26:0OH) transport (r_1124)
   ceramide-3 (C26) (s_0496) ⇌ ceramide-3 (C26) (s_0497)  (cytoplasm)

5. ceramide transport (r_1676)
   ceramide-1 (C24) (s_0476) ⇌ ceramide-1 (C24) (s_0475)  (cytoplasm)

6. ceramide transport (r_1677)
   ceramide-2 (C24) (s_0482) ⇌ ceramide-2 (C24) (s_0481)  (cytoplasm)

7. ceramide transport (r_1678)
   ceramide-4 (C24) (s_0500) ⇌ ceramide-4 (C24) (s_0499)  (cytoplasm)

8. ceramide transport (r_1679)
   ceramide-1 (C26) (s_0479) ⇌ ceramide-1 (C26) (s_0478)  (cytoplasm)

9. ceramide transport (r_1680)
   ceramide-2 (C26) (s_0485) ⇌ ceramide-2 (C26) (s_0484)  (cytoplasm)

10. ceramide transport (r_1681)
   ceramide-4 (C26) (s_0503) ⇌ ceramide-4 (C26) (s_0502)  (cytoplasm)

11. IPC transport (r_1851)
   inositol-P-ceramide A (C24) (s_0895) ⇌ inositol-P-ceramide A (C24) (s_0894)  (cytoplasm)

12. IPC transport (r_1852)
   inositol-P-ceramide B (C24) (s_0901) ⇌ inositol-P-ceramide B (C24) (s_0900)  (cytoplasm)

13. IPC transport (r_1853)
   inositol-P-ceramide B' (C24) (s_0907) ⇌ inositol-P-ceramide B' (C24) (s_0906)  (cytoplasm)

14. IPC transport (r_1854)
   inositol-P-ceramide C (C24) (s_0913) ⇌ inositol-P-ceramide C (C24) (s_0912)  (cytoplasm)

15. IPC transport (r_1855)
   inositol-P-ceramide D (C24) (s_0919) ⇌ inositol-P-ceramide D (C24) (s_0918)  (cytoplasm)

16. IPC transport (r_1856)
   inositol-P-ceramide A (C26) (s_0898) ⇌ inositol-P-ceramide A (C26) (s_0897)  (cytoplasm)

17. IPC transport (r_1857)
   inositol-P-ceramide B (C26) (s_0904) ⇌ inositol-P-ceramide B (C26) (s_0903)  (cytoplasm)

18. IPC transport (r_1858)
   inositol-P-ceramide B' (C26) (s_0910) ⇌ inositol-P-ceramide B' (C26) (s_0909)  (cytoplasm)

19. IPC transport (r_1859)
   inositol-P-ceramide C (C26) (s_0916) ⇌ inositol-P-ceramide C (C26) (s_0915)  (cytoplasm)

20. IPC transport (r_1860)
   inositol-P-ceramide D (C26) (s_0922) ⇌ inositol-P-ceramide D (C26) (s_0921)  (cytoplasm)

21. M(IP)2C transport (r_1920)
   inositol phosphomannosylinositol phosphoceramide A (C24) (s_0862) ⇌ inositol phosphomannosylinositol phosphoceramide A (C24) (s_0861)  (cytoplasm)

22. M(IP)2C transport (r_1921)
   inositol phosphomannosylinositol phosphoceramide B (C24) (s_0868) ⇌ inositol phosphomannosylinositol phosphoceramide B (C24) (s_0867)  (cytoplasm)

23. M(IP)2C transport (r_1922)
   inositol phosphomannosylinositol phosphoceramide B' (C24) (s_0874) ⇌ inositol phosphomannosylinositol phosphoceramide B' (C24) (s_0873)  (cytoplasm)

24. M(IP)2C transport (r_1923)
   inositol phosphomannosylinositol phosphoceramide C (C24) (s_0880) ⇌ inositol phosphomannosylinositol phosphoceramide C (C24) (s_0879)  (cytoplasm)

25. M(IP)2C transport (r_1924)
   inositol phosphomannosylinositol phosphoceramide D (C24) (s_0886) ⇌ inositol phosphomannosylinositol phosphoceramide D (C24) (s_0885)  (cytoplasm)

26. M(IP)2C transport (r_1925)
   inositol phosphomannosylinositol phosphoceramide A (C26) (s_0865) ⇌ inositol phosphomannosylinositol phosphoceramide A (C26) (s_0864)  (cytoplasm)

27. M(IP)2C transport (r_1926)
   inositol phosphomannosylinositol phosphoceramide B (C26) (s_0871) ⇌ inositol phosphomannosylinositol phosphoceramide B (C26) (s_0870)  (cytoplasm)

28. M(IP)2C transport (r_1927)
   inositol phosphomannosylinositol phosphoceramide B' (C26) (s_0877) ⇌ inositol phosphomannosylinositol phosphoceramide B' (C26) (s_0876)  (cytoplasm)

29. M(IP)2C transport (r_1928)
   inositol phosphomannosylinositol phosphoceramide C (C26) (s_0883) ⇌ inositol phosphomannosylinositol phosphoceramide C (C26) (s_0882)  (cytoplasm)

30. M(IP)2C transport (r_1929)
   inositol phosphomannosylinositol phosphoceramide D (C26) (s_0889) ⇌ inositol phosphomannosylinositol phosphoceramide D (C26) (s_0888)  (cytoplasm)

31. MIPC transport (r_1937)
   mannosylinositol phosphorylceramide A (C24) (s_1117) ⇌ mannosylinositol phosphorylceramide A (C24) (s_1116)  (cytoplasm)

32. MIPC transport (r_1938)
   mannosylinositol phosphorylceramide B (C24) (s_1123) ⇌ mannosylinositol phosphorylceramide B (C24) (s_1122)  (cytoplasm)

33. MIPC transport (r_1939)
   mannosylinositol phosphorylceramide B' (C24) (s_1129) ⇌ mannosylinositol phosphorylceramide B' (C24) (s_1128)  (cytoplasm)

34. MIPC transport (r_1940)
   mannosylinositol phosphorylceramide C (C24) (s_1135) ⇌ mannosylinositol phosphorylceramide C (C24) (s_1134)  (cytoplasm)

35. MIPC transport (r_1941)
   mannosylinositol phosphorylceramide D (C24) (s_1141) ⇌ mannosylinositol phosphorylceramide D (C24) (s_1140)  (cytoplasm)

36. MIPC transport (r_1942)
   mannosylinositol phosphorylceramide A (C26) (s_1120) ⇌ mannosylinositol phosphorylceramide A (C26) (s_1119)  (cytoplasm)

37. MIPC transport (r_1943)
   mannosylinositol phosphorylceramide B (C26) (s_1126) ⇌ mannosylinositol phosphorylceramide B (C26) (s_1125)  (cytoplasm)

38. MIPC transport (r_1944)
   mannosylinositol phosphorylceramide B' (C26) (s_1132) ⇌ mannosylinositol phosphorylceramide B' (C26) (s_1131)  (cytoplasm)

39. MIPC transport (r_1945)
   mannosylinositol phosphorylceramide C (C26) (s_1138) ⇌ mannosylinositol phosphorylceramide C (C26) (s_1137)  (cytoplasm)

40. MIPC transport (r_1946)
   mannosylinositol phosphorylceramide D (C26) (s_1144) ⇌ mannosylinositol phosphorylceramide D (C26) (s_1143)  (cytoplasm)